# Cardiolipin Biosynthesis CL(16:1(9Z)/18:0/20:3(8Z,11Z,14Z)/20:3(8Z,11Z,14Z)) (SMP0084077, PW085095)

Organism: Caenorhabditis elegans
Category: Metabolite Pathway / Metabolic

## Description
Cardiolipin (CL) is an important component of the inner mitochondrial membrane where it constitutes about 20% of the total lipid composition. It is essential for the optimal function of numerous enzymes that are involved in mitochondrial energy metabolism (Wikipedia). Cardiolipin biosynthesis occurs mainly in the mitochondria, but there also exists an alternative synthesis route for CDP-diacylglycerol that takes place in the endoplasmic reticulum. This second route may supplement this pathway. All membrane-localized enzymes are coloured dark green in the image. First, dihydroxyacetone phosphate (or glycerone phosphate) from glycolysis is used by the cytosolic enzyme glycerol-3-phosphate dehydrogenase [NAD(+)] to synthesize sn-glycerol 3-phosphate. Second, the mitochondrial outer membrane enzyme glycerol-3-phosphate acyltransferase esterifies an acyl-group to the sn-1 position of sn-glycerol 3-phosphate to form 1-acyl-sn-glycerol 3-phosphate (lysophosphatidic acid or LPA). Third, the enzyme 1-acyl-sn-glycerol-3-phosphate acyltransferase converts LPA into phosphatidic acid (PA or 1,2-diacyl-sn-glycerol 3-phosphate) by esterifying an acyl-group to the sn-2 position of the glycerol backbone. PA is then transferred to the inner mitochondrial membrane to continue cardiolipin synthesis. Fourth, magnesium-dependent phosphatidate cytidylyltransferase catalyzes the conversion of PA into CDP-diacylglycerol. Fifth, CDP-diacylglycerol--glycerol-3-phosphate 3-phosphatidyltransferase synthesizes phosphatidylglycerophosphate (PGP). Sixth, phosphatidylglycerophosphatase and protein-tyrosine phosphatase dephosphorylates PGP to form phosphatidylglycerol (PG). Last, cardiolipin synthase catalyzes the synthesis of cardiolipin by transferring a phosphatidyl group from a second CDP-diacylglycerol to PG.

## Steps
1. NADH + Dihydroxyacetone phosphate + Hydrogen Ion => NAD + Glycerol 3-phosphate; catalyst: Glycerol-3-phosphate dehydrogenase [NAD(+)], cytoplasmic (gpdh-2)
2. Palmitoleyl-CoA + Glycerol 3-phosphate => Coenzyme A + LPA(16:1(9Z)/0:0); catalyst: Probable glycerol-3-phosphate acyltransferase, mitochondrial (acl-6)
3. Stearoyl-CoA + LPA(16:1(9Z)/0:0) => Coenzyme A + PA(16:1(9Z)/18:0); catalyst: Putative 1-acyl-sn-glycerol-3-phosphate acyltransferase acl-1 (acl-1)
4. Transport: PA(16:1(9Z)/18:0) [Mitochondrial Outer Membrane] => PA(16:1(9Z)/18:0) [Mitochondrial Inner Membrane]
5. PA(16:1(9Z)/18:0) + Cytidine triphosphate => Pyrophosphate + CDP-DG(16:1(9Z)/18:0); catalyst: Phosphatidate cytidylyltransferase (cdgs-1); EC 2.7.7.41
6. CDP-DG(16:1(9Z)/18:0) + Glycerol 3-phosphate => PGP(16:1(9Z)/18:0) + Cytidine monophosphate; catalyst: CDP-diacylglycerol--glycerol-3-phosphate 3-phosphatidyltransferase (pgs-1); EC 2.7.8.5
7. PGP(16:1(9Z)/18:0) + Water => PG(16:1(9Z)/18:0) + Phosphate; catalyst: Uncharacterized protein (F13D11.3)
8. PG(16:1(9Z)/18:0) + CDP-DG(20:3(8Z,11Z,14Z)/20:3(8Z,11Z,14Z)) => Cytidine monophosphate + CL(16:1(9Z)/18:0/20:3(8Z,11Z,14Z)/20:3(8Z,11Z,14Z)); catalyst: Probable cardiolipin synthase (CMP-forming) (crls-1)

## Linked pathways
Glycolysis via Dihydroxyacetone phosphate

## Proteins
Probable glycerol-3-phosphate dehydrogenase 2 (gpdh-2, P34517); Probable cardiolipin synthase (CMP-forming) (crls-1, O01916); Uncharacterized protein (F13D11.3, Q19388); CDP-diacylglycerol--glycerol-3-phosphate 3-phosphatidyltransferase (pgs-1, Q9BL79); Phosphatidate cytidylyltransferase (cdgs-1, P53439); Putative 1-acyl-sn-glycerol-3-phosphate acyltransferase acl-1 (acl-1, Q93841); Probable glycerol-3-phosphate acyltransferase, mitochondrial (acl-6, Q22949)

## Metabolites
CDP-DG(16:1(9Z)/18:0); CDP-DG(20:3(8Z,11Z,14Z)/20:3(8Z,11Z,14Z)); CL(16:1(9Z)/18:0/20:3(8Z,11Z,14Z)/20:3(8Z,11Z,14Z)); Coenzyme A; Cytidine monophosphate; Cytidine triphosphate; Dihydroxyacetone phosphate; Glycerol 3-phosphate; Hydrogen Ion; LPA(16:1(9Z)/0:0); NAD; NADH; PA(16:1(9Z)/18:0); PG(16:1(9Z)/18:0); PGP(16:1(9Z)/18:0); Palmitoleyl-CoA; Phosphate; Pyrophosphate; Stearoyl-CoA; Water

## References
PMID 22409430, PMID 28978773, PMID 26121959, PMID 7906398, PMID 9851916, PMID 24449268